Cell Envelope Biosynthesis in an organism or community that the file does not name
Subsystem of SRR9206507.asm1 (Gibbons-Lab/2021_microbiome_course_data), a genome-scale metabolic model of an organism or community that the file does not name. It holds 44 reactions and 34 genes.
The model file names no subsystems; reactions are grouped by the subsystem or pathway that their identifiers have in BiGG, VMH, KEGG or MetaCyc, so a group may be only a fragment of its pathway.

- (R)-3-Hydroxyoctanoyl-[acyl-carrier protein] → H2O + Trans-Oct-2-enoyl-[acyl-carrier protein] in the cytosol. 3-hydroxyacyl-[acyl-carrier-protein] dehydratase (n-C8:0) (EC 2.3.1.-, 2.3.1.85, 2.3.1.86, 4.2.1.58, 4.2.1.59, 4.2.1.61), encoded by k141_30_68. KEGG R04537; MetaNetX MNXR94888.
- H+ + Nicotinamide adenine dinucleotide - reduced + Trans-Oct-2-enoyl-[acyl-carrier protein] → Nicotinamide adenine dinucleotide + Octanoyl-ACP (n-C8:0ACP) in the cytosol. Enoyl-[acyl-carrier-protein] reductase (NADH) (n-C8:0) (EC 2.3.1.-), encoded by k141_3_19. MetaNetX MNXR97867.
- H2O + Octanoyl-ACP (n-C8:0ACP) → Acyl carrier protein + H+ + Octanoate (n-C8:0) in the cytosol. Fatty-acyl-ACP hydrolase (EC 3.1.2.21), no gene assigned. MetaNetX MNXR99125.
- Acyl carrier protein + ATP + Tetradecenoate (n-C14:1) → AMP + Diphosphate + Cis-tetradec-7-enoyl-[acyl-carrier protein] (n-C14:1) in the cytosol. Acyl-[acyl-carrier-protein] synthetase  (n-C14:1) (EC 6.2.1.20), encoded by k141_53_283 or k141_59_11 or (k141_24_6 and k141_59_11) or (k141_59_11 and k141_63_171). MetaNetX MNXR95141.
- Acyl carrier protein + ATP + Hexadecenoate (n-C16:1) → AMP + Cis-hexadec-9-enoyl-[acyl-carrier protein] (n-C16:1) + Diphosphate in the cytosol. Acyl-[acyl-carrier-protein] synthetase  (n-C16:1), encoded by k141_53_283 or k141_59_11 or (k141_24_6 and k141_59_11) or (k141_59_11 and k141_63_171). MetaNetX MNXR95143.
- Acyl carrier protein + ATP + Dodecanoate (n-C12:0) → AMP + Dodecanoyl-ACP (n-C12:0ACP) + Diphosphate in the cytosol. Acyl-[acyl-carrier-protein] synthetase  (n-C12:0) (EC 6.2.1.), encoded by k141_53_283 or k141_59_11 or (k141_24_6 and k141_59_11) or (k141_59_11 and k141_63_171). MetaNetX MNXR95146.
- Acyl carrier protein + ATP + Octanoate (n-C8:0) → AMP + Octanoyl-ACP (n-C8:0ACP) + Diphosphate in the cytosol. Acyl-[acyl-carrier-protein] synthetase  (n-C8:0) (EC 6.2.1.), encoded by k141_53_283 or k141_59_11 or (k141_24_6 and k141_59_11) or (k141_59_11 and k141_63_171). MetaNetX MNXR95148.
- 2 D-Alanine + ATP ⇌ ADP + D-Alanyl-D-alanine + H+ + Phosphate in the cytosol. D-alanine-D-alanine ligase (reversible) (EC 6.3.2.4), encoded by k141_27_153 or k141_74_118. Rhea 11224, 11225; KEGG R01150; MetaNetX MNXR95678.
- D-Alanyl-D-alanine + ATP + UDP-N-acetylmuramoyl-L-alanyl-D-gamma-glutamyl-meso-2,6-diaminopimelate → ADP + H+ + Phosphate + UDP-N-acetylmuramoyl-L-alanyl-D-glutamyl-meso-2,6-diaminopimeloyl-D-alanyl-D-alanine in the cytosol. UDP-N-acetylmuramoyl-L-alanyl-D-glutamyl-meso-2,6-diaminopimeloyl-D-alanyl-D-alanine synthetase (EC 6.3.2.10), encoded by k141_74_182. MetaNetX MNXR105094.
- Undecaprenyl phosphate + UDP-N-acetylmuramoyl-L-alanyl-D-glutamyl-meso-2,6-diaminopimeloyl-D-alanyl-D-alanine → Undecaprenyl-diphospho-N-acetylmuramoyl-L-alanyl-D-glutamyl-meso-2,6-diaminopimeloyl-D-alanyl-D-alanine + UMP in the cytosol. Phospho-N-acetylmuramoyl-pentapeptide-transferase (meso-2,6-diaminopimelate) (EC 2.7.8.13), encoded by k141_59_110. MetaNetX MNXR102373.
- UDP-N-acetyl-D-glucosamine + Undecaprenyl-diphospho-N-acetylmuramoyl-L-alanyl-D-glutamyl-meso-2,6-diaminopimeloyl-D-alanyl-D-alanine → H+ + Undecaprenyl-diphospho-N-acetylmuramoyl-(N-acetylglucosamine)-L-ala-D-glu-meso-2,6-diaminopimeloyl-D-ala-D-ala + UDP in the cytosol. UDP-N-acetylglucosamine-N-acetylmuramyl-(pentapeptide)pyrophosphoryl-undecaprenol N-acetylglucosamine transferase (EC 2.4.1.227), encoded by k141_59_107. Rhea 31227, 31228; KEGG R05032, R06174; MetaNetX MNXR139325.
- ATP [cytosol] + Coenzyme A [cytosol] + Decanoate (n-C10:0) [periplasm] + H+ [periplasm] → AMP [cytosol] + Decanoyl-CoA (n-C10:0CoA) [cytosol] + H+ [cytosol] + Diphosphate [cytosol]. Fatty-acid-CoA ligase (decanoate transport via vectoral Co-A coupling), encoded by k141_1_334 or k141_53_283 or k141_69_351 or k141_74_67. MetaNetX MNXR99142.
- Decanoyl-CoA (n-C10:0CoA) + H2O → Coenzyme A + Decanoate (n-C10:0) + H+ in the cytosol. Fatty-acid-CoA thioesterase (decanoate) (EC 3.1.2.2), no gene assigned. MetaNetX MNXR99127.
- ATP [cytosol] + Coenzyme A [cytosol] + Dodecanoate (n-C12:0) [periplasm] + H+ [periplasm] → AMP [cytosol] + Dodecanoyl-CoA (n-C12:0CoA) [cytosol] + H+ [cytosol] + Diphosphate [cytosol]. Fatty-acid-CoA ligase (dodecanoate transport via vectoral Co-A coupling), encoded by k141_1_334 or k141_53_283 or k141_69_351 or k141_74_67. MetaNetX MNXR99144.
- Dodecanoyl-CoA (n-C12:0CoA) + H2O → Coenzyme A + Dodecanoate (n-C12:0) + H+ in the cytosol. Fatty-acid-CoA thioesterase (dodecanoate) (EC 3.1.2.2), no gene assigned. MetaNetX MNXR99128.
- ATP [cytosol] + Coenzyme A [cytosol] + H+ [periplasm] + Tetradecanoate (n-C14:0) [periplasm] → AMP [cytosol] + H+ [cytosol] + Diphosphate [cytosol] + Tetradecanoyl-CoA (n-C14:0CoA) [cytosol]. Fatty-acid-CoA ligase (tetradecanoate transport via vectoral Co-A coupling), encoded by k141_1_334 or k141_53_283 or k141_69_351 or k141_74_67. MetaNetX MNXR99147.
- H2O + Tetradecanoyl-CoA (n-C14:0CoA) → Coenzyme A + H+ + Tetradecanoate (n-C14:0) in the cytosol. Fatty-acid-CoA thioesterase (tetradecanoate) (EC 3.1.2.2), no gene assigned. MetaNetX MNXR99129.
- ATP [cytosol] + Coenzyme A [cytosol] + H+ [periplasm] + Tetradecenoate (n-C14:1) [periplasm] → AMP [cytosol] + H+ [cytosol] + Diphosphate [cytosol] + Tetradecenoyl-CoA (n-C14:1CoA) [cytosol]. Fatty-acid-CoA ligase (tetradecenoate transport via vectoral Co-A coupling), encoded by k141_1_334 or k141_53_283 or k141_69_351 or k141_74_67. MetaNetX MNXR99149.
- H2O + Tetradecenoyl-CoA (n-C14:1CoA) → Coenzyme A + H+ + Tetradecenoate (n-C14:1) in the cytosol. Fatty-acid-CoA thioesterase (tetradecenoate), no gene assigned. MetaNetX MNXR99130.
- ATP [cytosol] + Coenzyme A [cytosol] + H+ [periplasm] + Hexadecanoate (n-C16:0) [periplasm] → AMP [cytosol] + H+ [cytosol] + Palmitoyl-CoA (n-C16:0CoA) [cytosol] + Diphosphate [cytosol]. Fatty-acid-CoA ligase (hexadecanoate transport via vectoral Co-A coupling), encoded by k141_1_334 or k141_53_283 or k141_69_351 or k141_74_67. Rhea 51716, 51717; MetaNetX MNXR99155.
- H2O + Palmitoyl-CoA (n-C16:0CoA) → Coenzyme A + H+ + Hexadecanoate (n-C16:0) in the cytosol. Fatty-acid-CoA thioesterase (hexadecanoate) (EC 3.1.2.2, 3.1.2.22), no gene assigned. Rhea 16645, 16646; KEGG R01274; MetaNetX MNXR99131.
- ATP [cytosol] + Coenzyme A [cytosol] + H+ [periplasm] + Hexadecenoate (n-C16:1) [periplasm] → AMP [cytosol] + H+ [cytosol] + Hexadecenoyl-CoA (n-C16:1CoA) [cytosol] + Diphosphate [cytosol]. Fatty-acid-CoA ligase (hexadecenoate transport via vectoral Co-A coupling), encoded by k141_1_334 or k141_53_283 or k141_69_351 or k141_74_67. MetaNetX MNXR99158.
- H2O + Hexadecenoyl-CoA (n-C16:1CoA) → Coenzyme A + H+ + Hexadecenoate (n-C16:1) in the cytosol. Fatty-acid-CoA thioesterase (hexadecenoate), no gene assigned. MetaNetX MNXR99132.
- ATP [cytosol] + Coenzyme A [cytosol] + H+ [periplasm] + Octadecanoate (n-C18:0) [periplasm] → AMP [cytosol] + H+ [cytosol] + Diphosphate [cytosol] + Stearoyl-CoA (n-C18:0CoA) [cytosol]. Fatty-acid-CoA ligase (octadecanoate transport via vectoral Co-A coupling), encoded by k141_1_334 or k141_53_283 or k141_69_351 or k141_74_67. Rhea 51720, 51721; MetaNetX MNXR99167.
- ATP [cytosol] + Coenzyme A [cytosol] + H+ [periplasm] + Octadecenoate (n-C18:1) [periplasm] → AMP [cytosol] + H+ [cytosol] + Octadecenoyl-CoA (n-C18:1CoA) [cytosol] + Diphosphate [cytosol]. Fatty-acid-CoA ligase (octadecenoate transport via vectoral Co-A coupling), encoded by k141_1_334 or k141_53_283 or k141_69_351 or k141_74_67. MetaNetX MNXR99173.
- H2O + Octadecenoyl-CoA (n-C18:1CoA) → Coenzyme A + H+ + Octadecenoate (n-C18:1) in the cytosol. Fatty-acid-CoA thioesterase (octadecenoate), no gene assigned. MetaNetX MNXR99134.
- ATP [cytosol] + Coenzyme A [cytosol] + H+ [periplasm] + Hexanoate (n-C6:0) [periplasm] → AMP [cytosol] + H+ [cytosol] + Hexanoyl-CoA (n-C6:0CoA) [cytosol] + Diphosphate [cytosol]. Fatty-acid-CoA ligase (hexanoate transport via vectoral Co-A coupling), encoded by k141_1_334 or k141_53_283 or k141_69_351 or k141_74_67. MetaNetX MNXR99204.
- H2O + Hexanoyl-CoA (n-C6:0CoA) → Coenzyme A + H+ + Hexanoate (n-C6:0) in the cytosol. Fatty-acid-CoA thioesterase (hexanoate), no gene assigned. MetaNetX MNXR99139.
- ATP [cytosol] + Coenzyme A [cytosol] + H+ [periplasm] + Octanoate (n-C8:0) [periplasm] → AMP [cytosol] + H+ [cytosol] + Octanoyl-CoA (n-C8:0CoA) [cytosol] + Diphosphate [cytosol]. Fatty-acid-CoA ligase (octanoate transport via vectoral Co-A coupling), encoded by k141_1_334 or k141_53_283 or k141_69_351 or k141_74_67. Rhea 51824, 51825; MetaNetX MNXR99206.
- Acetyl-CoA + D-Glucosamine 1-phosphate → N-Acetyl-D-glucosamine 1-phosphate + Coenzyme A + H+ in the cytosol. Glucosamine-1-phosphate N-acetyltransferase (EC 2.3.1.157, 2.3.1.4), encoded by k141_27_130 or k141_35_2 or k141_73_95. MetaNetX MNXR99841.
- N-Acetyl-D-glucosamine 1-phosphate + H+ + UTP → Diphosphate + UDP-N-acetyl-D-glucosamine in the cytosol. UDP-N-acetylglucosamine diphosphorylase (EC 2.7.7.23), encoded by k141_27_130 or k141_35_2 or k141_73_95. MetaNetX MNXR105033.
- Phosphoenolpyruvate + UDP-N-acetyl-D-glucosamine → Phosphate + UDP-N-acetyl-3-O-(1-carboxyvinyl)-D-glucosamine in the cytosol. UDP-N-acetylglucosamine 1-carboxyvinyltransferase (EC 2.5.1.7), encoded by k141_31_16. Rhea 18681, 18682; KEGG R00660; MetaNetX MNXR105032.
- H+ + Nicotinamide adenine dinucleotide phosphate - reduced + UDP-N-acetyl-3-O-(1-carboxyvinyl)-D-glucosamine → Nicotinamide adenine dinucleotide phosphate + UDP-N-acetylmuramate in the cytosol. UDP-N-acetylenolpyruvoylglucosamine reductase (EC 1.3.1.98), encoded by k141_27_12 or k141_53_197. Rhea 12248, 12249; KEGG R03192; MetaNetX MNXR141027.
- L-Alanine + ATP + UDP-N-acetylmuramate → ADP + H+ + Phosphate + UDP-N-acetylmuramoyl-L-alanine in the cytosol. UDP-N-acetylmuramoyl-L-alanine synthetase (EC 6.3.2.8), encoded by k141_59_106 or k141_59_109. Rhea 23372, 23373; KEGG R03193; MetaNetX MNXR141024.
- ATP + D-Glutamate + UDP-N-acetylmuramoyl-L-alanine → ADP + H+ + Phosphate + UDP-N-acetylmuramoyl-L-alanyl-D-glutamate in the cytosol. UDP-N-acetylmuramoyl-L-alanyl-D-glutamate synthetase (EC 6.3.2.9), encoded by k141_59_109. Rhea 16429, 16430; KEGG R02783; MetaNetX MNXR105038.
- Meso-2,6-Diaminoheptanedioate + ATP + UDP-N-acetylmuramoyl-L-alanyl-D-glutamate → ADP + H+ + Phosphate + UDP-N-acetylmuramoyl-L-alanyl-D-gamma-glutamyl-meso-2,6-diaminopimelate in the cytosol. UDP-N-acetylmuramoyl-L-alanyl-D-glutamyl-meso-2,6-diaminopimelate synthetase (EC 6.3.2.13), encoded by k141_59_111. MetaNetX MNXR105013.
- D-Glucose 1-phosphate + H+ + UTP → Diphosphate + UDPglucose in the cytosol. UTP-glucose-1-phosphate uridylyltransferase (irreversible) (EC 2.7.7.64, 2.7.7.9), encoded by k141_13_61 or k141_73_95. Rhea 19889, 19890; KEGG R00289; MetaNetX MNXR143121.
- D-Fructose 6-phosphate + L-Glutamine → D-Glucosamine 6-phosphate + L-Glutamate in the cytosol. Glutamine-fructose-6-phosphate transaminase (EC 2.6.1.16), encoded by k141_53_111. MetaNetX MNXR100107.
- D-Glucosamine 1-phosphate ⇌ D-Glucosamine 6-phosphate in the cytosol. Phosphoglucosamine mutase (EC 5.4.2.10), encoded by k141_12_168 or k141_3_28. Rhea 23424, 23425; KEGG R02060; MetaNetX MNXR102526.
- D-Glutamate ⇌ L-Glutamate in the cytosol. Glutamate racemase (EC 5.1.1.3), encoded by k141_74_107. Rhea 12813, 12814; KEGG R00260; MetaNetX MNXR100288.
- GDP + H+ + D-Mannose 1-phosphate → GDP-D-mannose + Phosphate in the cytosol. Mannose-1-phosphate guanylyltransferase (GDP) (EC 2.7.7.22), encoded by k141_1_335 or k141_53_121 or k141_53_154. Rhea 12905, 12906; KEGG R00883; MetaNetX MNXR101376.
- H2O + 1D-myo-Inositol 1-phosphate → Myo-Inositol + Phosphate in the cytosol. Myo-inositol 1-phosphatase (EC 3.1.3.25), encoded by k141_1_301. Rhea 27670, 27671; KEGG R01185; MetaNetX MNXR101570.
- H2O + Undecaprenyl diphosphate → H+ + Phosphate + Undecaprenyl phosphate in the cytosol. Undecaprenyl-diphosphatase, encoded by k141_43_7 or k141_64_224. Rhea 17069, 17070; MetaNetX MNXR105042.
- H2O + Undecaprenyl diphosphate → H+ + Phosphate + Undecaprenyl phosphate in the extracellular space. Undecaprenyl-diphosphatase (periplasm), encoded by k141_64_224. Rhea 17069, 17070; MetaNetX MNXR105042.

Genes: k141_30_68, k141_53_283, k141_59_11, k141_24_6, k141_63_171, k141_27_153, k141_74_118, k141_3_19, k141_1_334, k141_69_351, k141_74_67, k141_27_130, k141_35_2, k141_73_95, k141_13_61, k141_53_111, k141_74_107, k141_1_335, k141_53_121, k141_53_154, k141_1_301, k141_59_110, k141_12_168, k141_3_28, k141_59_111, k141_31_16, k141_59_107, k141_59_109, k141_59_106, k141_27_12, k141_53_197, k141_43_7, k141_64_224, k141_74_182